Fatty acid elongation (odd-chain) in an organism or community that the file does not name
Subsystem of cleanWorkspace (franciscozorrilla/Chalmers-iGEM2018), a genome-scale metabolic model of an organism or community that the file does not name. It holds 12 reactions and 15 genes.

reaction | equation | compartment | EC | gene rule | PMID
Very-Long-Chain 3-Oxoacyl Coenzyme A Synthase | heptadecanoyl-CoA + malonyl-CoA → 3-oxononadecanoyl-CoA + CO2 + CoA | system | 2.3.1.199 | ELOVL5 or ELOVL1 or ELOVL4 or ELOVL3 or ELOVL7 or ELOVL6 or ELOVL2 | -
Very-Long-Chain 3-Oxoacyl Coenzyme A Reductase | 3-oxononadecanoyl-CoA + H+ + NADPH → 3-hydroxynonadecanoyl-CoA + NADP+ | system | 1.1.1.330 | HSD17B12 | -
Very-Long-Chain (3R)-3-Hydroxyacyl Coenzyme A Dehydratase | 3-hydroxynonadecanoyl-CoA → (2E)-nonadecenoyl-CoA + H2O | system | 4.2.1.134 | HACD3 or HIGD2A or HACD1 or HACD4 or HACD2 | -
Very-Long-Chain Enoyl Coenzyme A Reductase | (2E)-nonadecenoyl-CoA + H+ + NADPH → NADP+ + nonadecanoyl-CoA | system | 1.3.1.93 | TECR or TECRL | -
Very-Long-Chain 3-Oxoacyl Coenzyme A Synthase | malonyl-CoA + nonadecanoyl-CoA → 3-oxoheneicosanoyl-CoA + CO2 + CoA | system | 2.3.1.199 | ELOVL5 or ELOVL1 or ELOVL4 or ELOVL3 or ELOVL7 or ELOVL6 or ELOVL2 | -
Very-Long-Chain 3-Oxoacyl Coenzyme A Reductase | 3-oxoheneicosanoyl-CoA + H+ + NADPH → 3-hydroxyheneicosanoyl-CoA + NADP+ | system | 1.1.1.330 | HSD17B12 | -
Very-Long-Chain (3R)-3-Hydroxyacyl Coenzyme A Dehydratase | 3-hydroxyheneicosanoyl-CoA → (2E)-heneicosenoyl-CoA + H2O | system | 4.2.1.134 | HACD3 or HIGD2A or HACD1 or HACD4 or HACD2 | -
Very-Long-Chain Enoyl Coenzyme A Reductase | (2E)-heneicosenoyl-CoA + H+ + NADPH → heneicosanoyl-CoA + NADP+ | system | 1.3.1.93 | TECR or TECRL | -
Very-Long-Chain 3-Oxoacyl Coenzyme A Synthase | heneicosanoyl-CoA + malonyl-CoA → 3-oxotricosanoyl-CoA + CO2 + CoA | system | 2.3.1.199 | ELOVL5 or ELOVL1 or ELOVL4 or ELOVL3 or ELOVL7 or ELOVL6 or ELOVL2 | -
Very-Long-Chain 3-Oxoacyl Coenzyme A Reductase | 3-oxotricosanoyl-CoA + H+ + NADPH → 3-hydroxytricosanoyl-CoA + NADP+ | system | 1.1.1.330 | HSD17B12 | -
Very-Long-Chain (3R)-3-Hydroxyacyl Coenzyme A Dehydratase | 3-hydroxytricosanoyl-CoA → (2E)-tricosenoyl-CoA + H2O | system | 4.2.1.134 | HACD3 or HIGD2A or HACD1 or HACD4 or HACD2 | -
Very-Long-Chain Enoyl Coenzyme A Reductase | (2E)-tricosenoyl-CoA + H+ + NADPH → NADP+ + tricosanoyl-CoA | system | 1.3.1.93 | TECR | -